KBase model GCF_000092265.1: Purine metabolism
Organism: Moraxella catarrhalis BBH18
40 reactions and 27 genes.
The model file names no subsystems; reactions are grouped by the subsystem or pathway that their identifiers have in BiGG, VMH, KEGG or MetaCyc, so a group may be only a fragment of its pathway.

reaction | equation | compartment | EC | gene rule | PMID
rxn00836_c0: IMP:diphosphate phospho-D-ribosyltransferase | PRPP + HYXN => PPi + H+ + IMP | cytosol | 2.4.2.8 | MCR_RS02160 | -
rxn00838_c0: IMP:L-aspartate ligase (GDP-forming) | GTP + L-Aspartate + IMP => Phosphate + GDP + 2 H+ + Adenylosuccinate | cytosol | 6.3.4.4 | MCR_RS03685 | -
rxn00800_c0: N6-(1,2-dicarboxyethyl)AMP AMP-lyase (fumarate-forming) | Adenylosuccinate <=> AMP + Fumarate | cytosol | 4.3.2.2 | MCR_RS02735 | -
rxn03136_c0: 1-(5'-Phosphoribosyl)-5-amino-4-(N-succinocarboxamide)-imidazole AMP-lyase | SAICAR <=> H+ + Fumarate + AICAR | cytosol | 4.3.2.2 | MCR_RS02735 | -
rxn03137_c0: 10-Formyltetrahydrofolate:5'-phosphoribosyl-5-amino-4-imidazolecarboxamide formyltransferase | 10-Formyltetrahydrofolate + AICAR <=> Tetrahydrofolate + FAICAR | cytosol | 2.1.2.3 | MCR_RS02825 | -
rxn03004_c0: 10-Formyltetrahydrofolate:5'-phosphoribosylglycinamide formyltransferase | 10-Formyltetrahydrofolate + GAR <=> H+ + Tetrahydrofolate + N-Formyl-GAR | cytosol | 2.1.2.2 | MCR_RS02675 | -
rxn03084_c0: 5'-Phosphoribosylformylglycinamide:L-glutamine amido-ligase (ADP-forming) | H2O + ATP + L-Glutamine + N-Formyl-GAR => ADP + Phosphate + L-Glutamate + H+ + 5'-Phosphoribosylformylglycinamidine | cytosol | 6.3.5.3 | MCR_RS00525 | -
rxn02937_c0: 2-(Formamido)-N1-(5-phosphoribosyl)acetamidine cyclo-ligase (ADP-forming) | ATP + 5'-Phosphoribosylformylglycinamidine <=> ADP + Phosphate + H+ + AIR | cytosol | 6.3.3.1 | MCR_RS02670 | -
rxn00832_c0: IMP 1,2-hydrolase (decyclizing) | H2O + IMP <=> FAICAR | cytosol | 2.1.2.3, 3.5.4.10 | MCR_RS02825 | -
rxn00831_c0: Inosine 5'-monophosphate phosphohydrolase | H2O + IMP => Phosphate + Inosine | cytosol | 3.1.3.5, 3.1.3.99 | MCR_RS01480 | -
rxn00834_c0: IMP:NAD+ oxidoreductase | H2O + NAD + IMP <=> NADH + H+ + XMP | cytosol | 1.1.1.205 | MCR_RS02290 | -
rxn00917_c0: Xanthosine-5'-phosphate:L-glutamine amido-ligase (AMP-forming) | H2O + ATP + L-Glutamine + XMP => PPi + AMP + L-Glutamate + 3 H+ + GMP | cytosol | 6.3.5.2 | MCR_RS00030 | -
rxn00913_c0: Guanosine 5'-monophosphate phosphohydrolase | H2O + GMP => Phosphate + Guanosine | cytosol | 3.1.3.5 | MCR_RS01480 | -
rxn00239_c0: ATP:GMP phosphotransferase | ATP + H+ + GMP <=> ADP + GDP | cytosol | 2.7.4.8 | MCR_RS01650 | -
rxn01961_c0: Xanthosine 5'-phosphate phosphohydrolase | H2O + XMP => Phosphate + Xanthosine | cytosol | 3.1.3.5 | MCR_RS01480 | -
rxn00242_c0: guanosine-3',5'-bis(diphosphate) 3'-diphosphohydrolase | H2O + Guanosine 3',5'-bis(diphosphate) => PPi + GDP | cytosol | 3.1.7.2 | MCR_RS01640 | -
rxn00097_c0: ATP:AMP phosphotransferase | ATP + AMP + H+ <=> 2 ADP | cytosol | 2.7.4.3 | MCR_RS05560 | -
rxn02938_c0: 1-(5-Phospho-D-ribosyl)-5-amino-4-imidazolecarboxylate carboxy-lyase | H+ + 5'-Phosphoribosyl-4-carboxy-5-aminoimidazole => CO2 + AIR | cytosol | 4.1.1.21 | (MCR_RS01925 and MCR_RS01930) or MCR_RS01925 or MCR_RS01930 | -
rxn01445_c0: 2'-Deoxyguanosine 5'-monophosphate phosphohydrolase | H2O + dGMP => Phosphate + Deoxyguanosine | cytosol | 3.1.3.5 | MCR_RS01480 | -
rxn04457_c0: rxn04457 | 5-Hydroxy-2-oxo-4-ureido-2,5-dihydro-1H-imidazole-5-carboxylate => CO2 + (R)-Allantoin | cytosol | - | - | -
rxn00139_c0: AMP:diphosphate phospho-D-ribosyltransferase | PRPP + Adenine => PPi + AMP + H+ | cytosol | 2.4.2.7, 2.4.2.8 | MCR_RS02875 | -
rxn00790_c0: 5-phosphoribosylamine:diphosphate phospho-alpha-D-ribosyltransferase (glutamate-amidating) | H2O + L-Glutamine + PRPP => PPi + L-Glutamate + H+ + 5-Phosphoribosylamine | cytosol | 2.4.2.14 | MCR_RS04230 | -
rxn02895_c0: 5-Phospho-D-ribosylamine:glycine ligase (ADP-forming) | ATP + Glycine + 5-Phosphoribosylamine => ADP + Phosphate + H+ + GAR | cytosol | 6.3.4.13 | MCR_RS04040 | -
rxn00237_c0: ATP:GDP phosphotransferase | ATP + GDP <=> ADP + GTP | cytosol | 2.7.4.6 | MCR_RS03785 | -
rxn00132_c0: Adenosine 5'-monophosphate phosphohydrolase | H2O + AMP => Phosphate + Adenosine | cytosol | 3.1.3.5 | MCR_RS01480 | -
rxn00095_c0: P1,P4-bis(5'-adenosyl)-tetraphosphate nucleotidebisphosphohydrolase | H2O + AppppA => 2 ADP | cytosol | 3.6.1.41 | MCR_RS04685 | -
rxn01509_c0: ATP:(d)GMP phosphotransferase | ATP + H+ + dGMP <=> ADP + dGDP | cytosol | 2.7.4.12, 2.7.4.8 | MCR_RS01650 | -
rxn01353_c0: ATP:dGDP phosphotransferase | ATP + dGDP <=> ADP + dGTP | cytosol | 2.7.4.6 | MCR_RS03785 | -
rxn00915_c0: GMP:diphosphate 5-phospho-alpha-D-ribosyltransferase | PRPP + Guanine => PPi + H+ + GMP | cytosol | 2.4.2.22, 2.4.2.7, 2.4.2.8 | MCR_RS02160 | -
rxn03147_c0: 1-(5-Phosphoribosyl)-5-amino-4-carboxyimidazole:L-aspartate ligase (ADP-forming) | ATP + L-Aspartate + 5'-Phosphoribosyl-4-carboxy-5-aminoimidazole => ADP + Phosphate + H+ + SAICAR | cytosol | 6.3.2.6 | MCR_RS01090 | -
rxn01544_c0: XMP:pyrophosphate phosphoribosyltransferase | PRPP + XAN => PPi + H+ + XMP | cytosol | 2.4.2.22, 2.4.2.8 | MCR_RS02160 | -
rxn00515_c0: ATP:IDP phosphotransferase | ATP + IDP <=> ADP + ITP | cytosol | 2.7.4.6 | MCR_RS03785 | -
rxn00775_c0: ADPribose ribophosphohydrolase | H2O + ADPribose => AMP + 2 H+ + ribose-5-phosphate | cytosol | 3.6.1.-, 3.6.1.13, 3.6.1.21 | MCR_RS07455 | -
rxn05231_c0: 2'-Deoxyadenosine 5'-diphosphate:oxidized-thioredoxin 2'-oxidoreductase | ADP + trdrd => H2O + dADP + trdox | cytosol | 1.17.4.1 | MCR_RS04115 or MCR_RS03860 | -
rxn01127_c0: ATP:dAMP phosphotransferase | ATP + H+ + dAMP <=> ADP + dADP | cytosol | 2.7.4.11, 2.7.4.3 | MCR_RS05560 | -
rxn00839_c0: ATP:dADP phosphotransferase | ATP + dADP <=> ADP + dATP | cytosol | 2.7.4.6 | MCR_RS03785 | -
rxn00379_c0: ATP:sulfate adenylyltransferase | ATP + Sulfate <=> PPi + APS | cytosol | 2.7.7.4 | MCR_RS00445 or MCR_RS00450 | -
rxn00303_c0: ATP:GTP 3'-diphosphotransferase | ATP + GTP <=> AMP + 2 H+ + Guanosine 5'-triphosphate,3'-diphosphate | cytosol | 2.7.6.5 | MCR_RS00665 or MCR_RS01640 | -
rxn01507_c0: 2'-Deoxyadenosine 5'-monophosphate phosphohydrolase | H2O + dAMP => Phosphate + Deoxyadenosine | cytosol | 3.1.3.5 | MCR_RS01480 | -
rxn05233_c0: 2'-Deoxyguanosine 5'-diphosphate:oxidized-thioredoxin 2'-oxidoreductase | GDP + trdrd => H2O + dGDP + trdox | cytosol | 1.17.4.1 | MCR_RS04115 or MCR_RS03860 | -

Genes: MCR_RS02160, MCR_RS02735, MCR_RS01640, MCR_RS05560, MCR_RS01480, MCR_RS01925, MCR_RS01930, MCR_RS00030, MCR_RS02875, MCR_RS04230, MCR_RS03785, MCR_RS03685, MCR_RS04685, MCR_RS01650, MCR_RS01090, MCR_RS02825, MCR_RS07455, MCR_RS04040, MCR_RS04115, MCR_RS03860, MCR_RS00445, MCR_RS00450, MCR_RS00665, MCR_RS02670, MCR_RS02290, MCR_RS00525, MCR_RS02675